# Cardiolipin Biosynthesis CL(i-14:0/a-17:0/i-18:0/i-12:0) (SMP0061645, PW062597)

Organism: Homo sapiens
Category: Disease

## Reactions and transport
1. NADH + Dihydroxyacetone phosphate + Hydrogen Ion => NAD + Glycerol 3-phosphate; enzyme: Glycerol-3-phosphate dehydrogenase [NAD(+)], cytoplasmic (GPD1)
2. Isotetradecanoyl-CoA + Glycerol 3-phosphate => Coenzyme A + LPA(i-14:0/0:0); enzyme: Glycerol-3-phosphate acyltransferase 1, mitochondrial (GPAM)
3. LPA(i-14:0/0:0) + Anteisoheptadecanoyl-CoA => Coenzyme A + PA(i-14:0/a-17:0); enzyme: 1-acyl-sn-glycerol-3-phosphate acyltransferase epsilon (AGPAT5)
4. PA(i-14:0/a-17:0) + Cytidine triphosphate => CDP-DG(i-14:0/a-17:0) + Pyrophosphate; enzyme: Phosphatidate cytidylyltransferase 2 (CDS2); EC 2.7.7.41
5. CDP-DG(i-14:0/a-17:0) + Glycerol 3-phosphate => Cytidine monophosphate + PGP(i-14:0/a-17:0); enzyme: CDP-diacylglycerol--glycerol-3-phosphate 3-phosphatidyltransferase, mitochondrial (PGS1); EC 2.7.8.5
6. Water + PGP(i-14:0/a-17:0) => PG(i-14:0/a-17:0) + Phosphate; enzyme: Phosphatidylglycerophosphatase and protein-tyrosine phosphatase 1 (PTPMT1)
7. PG(i-14:0/a-17:0) + CDP-DG(i-18:0/i-12:0) => Cytidine monophosphate + CL(i-14:0/a-17:0/i-18:0/i-12:0); enzyme: Cardiolipin synthase (CRLS1)

## Linked pathways
Glycolysis via Dihydroxyacetone phosphate

## Proteins
Phosphatidate cytidylyltransferase 2 (CDS2, O95674); Cardiolipin synthase (CRLS1, Q9UJA2); CDP-diacylglycerol--glycerol-3-phosphate 3-phosphatidyltransferase, mitochondrial (PGS1, Q32NB8); Glycerol-3-phosphate acyltransferase 1, mitochondrial (GPAM, Q9HCL2); Glycerol-3-phosphate dehydrogenase [NAD(+)], cytoplasmic (GPD1, P21695); Phosphatidylglycerophosphatase and protein-tyrosine phosphatase 1 (PTPMT1, Q8WUK0); 1-acyl-sn-glycerol-3-phosphate acyltransferase epsilon (AGPAT5, Q9NUQ2)

## Metabolites
Anteisoheptadecanoyl-CoA; CDP-DG(i-14:0/a-17:0); CDP-DG(i-18:0/i-12:0); CL(i-14:0/a-17:0/i-18:0/i-12:0); Coenzyme A; Cytidine monophosphate; Cytidine triphosphate; Dihydroxyacetone phosphate; Glycerol 3-phosphate; Hydrogen Ion; Isotetradecanoyl-CoA; LPA(i-14:0/0:0); NAD; NADH; PA(i-14:0/a-17:0); PG(i-14:0/a-17:0); PGP(i-14:0/a-17:0); Phosphate; Pyrophosphate; Water

## Summary
Cardiolipin (CL) is an important component of the inner mitochondrial membrane where it constitutes about 20% of the total lipid composition. It is essential for the optimal function of numerous enzymes that are involved in mitochondrial energy metabolism. (Wikipedia) Cardiolipin biosynthesis occurs mainly in the mitochondria, but there also exists an alternative synthesis route for CDP-diacylglycerol that takes place in the endoplasmic reticulum. This second route may supplement this pathway. All membrane-localized enzymes are coloured dark green in the image. First, dihydroxyacetone phosphate (or glycerone phosphate) from glycolysis is used by the cytosolic enzyme glycerol-3-phosphate dehydrogenase [NAD(+)] to synthesize sn-glycerol 3-phosphate. Second, the mitochondrial outer membrane enzyme glycerol-3-phosphate acyltransferase esterifies an acyl-group to the sn-1 position of sn-glycerol 3-phosphate to form 1-acyl-sn-glycerol 3-phosphate (lysophosphatidic acid or LPA). Third, the enzyme 1-acyl-sn-glycerol-3-phosphate acyltransferase converts LPA into phosphatidic acid (PA or 1,2-diacyl-sn-glycerol 3-phosphate) by esterifying an acyl-group to the sn-2 position of the glycerol backbone. PA is then transferred to the inner mitochondrial membrane to continue cardiolipin synthesis. Fourth, magnesium-dependent phosphatidate cytidylyltransferase catalyzes the conversion of PA into CDP-diacylglycerol. Fifth, CDP-diacylglycerol--glycerol-3-phosphate 3-phosphatidyltransferase synthesizes phosphatidylglycerophosphate (PGP). Sixth, phosphatidylglycerophosphatase and protein-tyrosine phosphatase dephosphorylates PGP to form phosphatidylglycerol (PG). Last, cardiolipin synthase catalyzes the synthesis of cardiolipin by transferring a phosphatidyl group from a second CDP-diacylglycerol to PG. It requires a divalent metal cation cofactor. Newly synthesized cardiolipins undergo remodeling, a process carried out by the enzyme tafazzin. A mutated tafazzin gene disrupts this post-synthetic remodeling and causes Barth syndrome (BTHS), an X-linked human disease (PMID: 16973164). BTHS patients seem to lack acyl specificity and consequently, many potential cardiolipin species can exist (PMID: 16226238).

## References
PMID 16678169, PMID 21173190, PMID 22409430, PMID 18238778, PMID 16460752, PMID 24549054, PMID 7772607, PMID 14702039, PMID 17974005